mko_add_c0_from_modelseed (xinlia/BuildGEM): genome-scale metabolic model of Methylomonas koyamae
File mko_add_c0_from_modelseed.xml in the GitHub repository xinlia/BuildGEM.

The model has 804 reactions, 913 metabolites and 0 genes. Metabolites by compartment: cytosol 913.
The model file names no subsystems; reactions are grouped by the subsystem or pathway that their identifiers have in BiGG, VMH, KEGG or MetaCyc, so a group may be only a fragment of its pathway.

Subsystems (reactions, genes):
- Purine metabolism: 63, 0
- Pyrimidine metabolism: 40, 0
- Fatty acid biosynthesis: 36, 0
- Porphyrin and chlorophyll metabolism: 32, 0
- Arginine and proline metabolism: 31, 0
- Cysteine and methionine metabolism: 27, 0
- Glycolysis / Gluconeogenesis: 25, 0
- Glycine, serine and threonine metabolism: 22, 0
- Folate biosynthesis: 22, 0
- Aminoacyl-tRNA biosynthesis: 21, 0
- Phenylalanine, tyrosine and tryptophan biosynthesis: 18, 0
- Pentose phosphate pathway: 17, 0
- Lipopolysaccharide biosynthesis: 17, 0
- Valine, leucine and isoleucine biosynthesis: 16, 0
- Alanine, aspartate and glutamate metabolism: 15, 0
- Amino sugar and nucleotide sugar metabolism: 15, 0
- Nicotinate and nicotinamide metabolism: 15, 0
- Biotin metabolism: 15, 0
- Citrate cycle (TCA cycle): 14, 0
- Glycerophospholipid metabolism: 14, 0
- Starch and sucrose metabolism: 13, 0
- Methane metabolism: 13, 0
- Terpenoid backbone biosynthesis: 12, 0
- One carbon pool by folate: 12, 0
- Thiamine metabolism: 12, 0
- Nitrogen metabolism: 12, 0
- Ubiquinone and other terpenoid-quinone biosynthesis: 11, 0
- Lysine biosynthesis: 11, 0
- Histidine metabolism: 11, 0
- Pantothenate and CoA biosynthesis: 11, 0
- Pyruvate metabolism: 10, 0
- Valine, leucine and isoleucine degradation: 10, 0
- Tyrosine metabolism: 9, 0
- Glutathione metabolism: 9, 0
- Glyoxylate and dicarboxylate metabolism: 9, 0
- Riboflavin metabolism: 9, 0
- Fructose and mannose metabolism: 8, 0
- Reactions with no subsystem: 8, 0
- Glycerolipid metabolism: 8, 0
- Tryptophan metabolism: 7, 0
- Phenylalanine metabolism: 7, 0
- Cyanoamino acid metabolism: 7, 0
- Streptomycin biosynthesis: 7, 0
- Sulfur metabolism: 7, 0
- Propanoate metabolism: 6, 0
- Chlorocyclohexane and chlorobenzene degradation: 6, 0
- Selenocompound metabolism: 6, 0
- Peptidoglycan biosynthesis: 6, 0
- D-Alanine metabolism: 5, 0
- Carotenoid biosynthesis: 5, 0
- Chloroalkane and chloroalkene degradation: 4, 0
- Vitamin B6 metabolism: 4, 0
- Pentose and glucuronate interconversions: 3, 0
- Lysine degradation: 3, 0
- D-Glutamine and D-glutamate metabolism: 3, 0
- Inositol phosphate metabolism: 3, 0
- Aminobenzoate degradation: 3, 0
- fatty acid elongation -- saturated: 2, 0
- Fatty Acid Degradation: 2, 0
- vitamin E biosynthesis (tocotrienols): 2, 0
- S-methyl-5'-thioadenosine degradation III: 2, 0
- Penicillin and cephalosporin biosynthesis: 2, 0
- Fluorobenzoate degradation: 2, 0
- beta-Alanine metabolism: 2, 0
- Taurine and hypotaurine metabolism: 2, 0
- D-Arginine and D-ornithine metabolism: 2, 0
- Toluene degradation: 2, 0
- Naphthalene degradation: 2, 0
- molybdenum cofactor biosynthesis: 2, 0
- Sesquiterpenoid and triterpenoid biosynthesis: 2, 0
- heterolactic fermentation: 1, 0
- Galactose metabolism: 1, 0
- Ascorbate and aldarate metabolism: 1, 0
- superpathway of purine nucleotides de novo biosynthesis II: 1, 0
- phenazine-1-carboxylate biosynthesis: 1, 0
- superpathway of (Kdo)2-lipid A biosynthesis: 1, 0
- glycerol degradation V: 1, 0
- Benzoate degradation: 1, 0
- C5-Branched dibasic acid metabolism: 1, 0
- superpathway of branched chain amino acid biosynthesis: 1, 0
- Steroid biosynthesis: 1, 0
- sulfide oxidation III (persulfide dioxygenase): 1, 0
- Phenylpropanoid biosynthesis: 1, 0